Organism: Saccharomyces cerevisiae S288C
Source: YMDB

Proteins:
Probable 1-acyl-sn-glycerol-3-phosphate acyltransferase (SLC1, YDL052C, P33333); Glycerol-3-phosphate O-acyltransferase 1 (GPT1, YBL011W, P32784); Glycerol-3-phosphate O-acyltransferase 2 (GPT2, YKR067W, P36148); Lysophospholipid acyltransferase (ALE1, YOR175C, Q08548); CDP-diacylglycerol--glycerol-3-phosphate 3-phosphatidyltransferase (PGS1, YCL004W, P25578); Phosphatidate cytidylyltransferase (CDS1, YBR029C, P38221); Cardiolipin synthase (CRD1, YDL142C, Q07560); Lipase 5 (TGL5, YOR081C, Q12043); Lipase 4 (TGL4, YKR089C, P36165); Phosphatidylglycerophosphatase GEP4, mitochondrial (GEP4, YHR100C, P38812); Taz1p (N1NWI7); Cld1p (N1P9W4); Mitochondrial distribution and morphology protein 35 (MDM35, YKL053C-A, O60200); Mitochondrial distribution and morphology protein 10 (MDM10, YAL010C, P18409); Maintenance of mitochondrial morphology protein 1 (MMM1, YLL006W, P41800); Mitochondrial distribution and morphology protein 34 (MDM34, YGL219C, P53083); Phosphatidate cytidylyltransferase, mitochondrial (TAM41, YGR046W, P53230); Protein UPS1, mitochondrial (UPS1, YLR193C, Q05776); Lysophosphatidic acid:oleoyl-CoA acyltransferase 1 (LOA1, YPR139C, Q06508); Mitochondrial distribution and morphology protein 12 (MDM12, YOL009C, Q92328)

Metabolites:
Coenzyme A; Glycerol 3-phosphate; Pyrophosphate; LPA(16:0/0:0); Cytidine triphosphate; Palmityl-CoA; Dihydroxyacetone phosphate; Cytidine monophosphate; NADPH; NADP; hexadec-2-enoyl-CoA; palmitoyl-CoA; hydron; water; phosphate; PA(16:0/16:1(9Z)); CL(10:0/14:1(9Z)/20:0/20:0); 1-MLCL(0:0/10:0/14:1(9Z)/20:0); 2-MLCL(10:0/14:1(9Z)/20:0/0:0); CDP-DG(10:0/14:1(9Z)); CDP-DG(20:0/20:0); PA(10:0/14:1(9Z)); PGP(16:0/16:0); PG(16:0/16:0); Glycerone phosphate

Reactions of these enzymes among the pathway's metabolites:
1. PA(10:0/14:1(9Z)) + Hydrogen Ion + Cytidine triphosphate => Pyrophosphate + CDP-DG(10:0/14:1(9Z)); enzyme: Phosphatidate cytidylyltransferase (CDS1), Phosphatidate cytidylyltransferase, mitochondrial (TAM41)
2. CDP-DG(10:0/14:1(9Z)) + Glycerol 3-phosphate => PGP(16:0/16:0) + Hydrogen Ion + Cytidine monophosphate; enzyme: CDP-diacylglycerol--glycerol-3-phosphate 3-phosphatidyltransferase (PGS1)
3. PGP(16:0/16:0) + water => phosphate + PG(16:0/16:0); enzyme: Phosphatidylglycerophosphatase GEP4, mitochondrial (GEP4)
4. PG(16:0/16:0) + CDP-DG(20:0/20:0) => Cytidine monophosphate + Hydrogen Ion + CL(10:0/14:1(9Z)/20:0/20:0); enzyme: Cardiolipin synthase (CRD1)
5. CL(10:0/14:1(9Z)/20:0/20:0) => 1-MLCL(0:0/10:0/14:1(9Z)/20:0); enzyme: Cld1p (N1P9W4)
6. 2-MLCL(10:0/14:1(9Z)/20:0/0:0) => CL(10:0/14:1(9Z)/20:0/20:0); enzyme: Taz1p (N1NWI7)

Pathway: Cardiolipin Biosynthesis CL(10:0/14:1(9Z)/20:0/20:0) (PW004668)